One subsystem of model_Formicicum_BIT2 (pg42876/Formicicum_project), a genome-scale metabolic model of an organism or community that the file does not name: 25 reactions and 7 genes.
The model file names no subsystems; reactions are grouped by the subsystem or pathway that their identifiers have in BiGG, VMH, KEGG or MetaCyc, so a group may be only a fragment of its pathway.

- FADH2 [cytosol] + 2 H+ [extracellular space] + Menaquinone 7 C46H64O2 [cytosol] => Menaquinol 7 C46H66O2 [cytosol] + 2 H+ [cytosol] + FAD [cytosol]. fadh2_c + 2.0 h_e + mqn7_c → fad_c + 2.0 h_c + mql7_c, no gene assigned.
- D-Glucose + NAD+ => H+ + NADH + D Glucono 1 5 lactone in the cytosol. glc__D_c + nad_c → h_c + nadh_c + g15lac_c (EC 1.1.1.118, 1.1.1.121), encoded by EKF86263.
- Imidazole 4 acetaldehyde + NAD+ + H2O => Imidazole 4 acetate + 2 H+ + NADH in the cytosol. h2o_c + nad_c + imzacd_c → 2.0 h_c + nadh_c + imzac_c (EC 1.2.1.3), encoded by EKF85795.
- Aminoacetaldehyde + NAD+ + H2O => H+ + NADH + Glycine in the cytosol. h2o_c + nad_c + amacald_c → gly_c + h_c + nadh_c, encoded by EKF85795.
- H+ + NADH + 4S 4 6 Dihydroxy 2 5 dioxohexanoate => 2-Dehydro-3-deoxy-D-gluconate + NAD+ in the cytosol. h_c + nadh_c + 46dh25dohxn_c → 2ddglcn_c + nad_c, encoded by EKF86263.
- H+ + L-tartrate => CO2 + (R)-Glycerate in the cytosol. h_c + tartr__L_c → co2_c + glyc__R_c (EC 4.1.1.73), encoded by EKF85458 or EKF86826.
- H+ + 2 Glyoxylate => CO2 + 2 Hydroxy 3 oxopropanoate in the cytosol. 2.0 glx_c + h_c → co2_c + 2h3opp_c (EC 4.1.1.47), encoded by EKF86952 or EKF85418.
- NAD+ + H2O + S Methylmalonate semialdehyde => 2 H+ + NADH + Methylmalonate in the cytosol. h2o_c + nad_c + mmalsa__S_c → 2.0 h_c + nadh_c + mmal_c, encoded by EKF85795.
- NAD+ + Octanal + H2O => 2 H+ + NADH + Octanoate (n-C8:0) in the cytosol. h2o_c + nad_c + octal_c → 2.0 h_c + nadh_c + octa_c (EC 1.2.1.3), encoded by EKF85795.
- Nonanal + NAD+ + H2O => 2 H+ + Nonanoate + NADH in the cytosol. h2o_c + nad_c + nonal_c → 2.0 h_c + nadh_c + nona_c, encoded by EKF85795.
- ATP + 2-Inosose => 2 H+ + Malonate semialdehyde + ADP + Dihydroxyacetone phosphate in the cytosol. atp_c + 2ins_c → adp_c + dhap_c + 2.0 h_c + msa_c, no gene assigned.
- Propanal + NAD+ + H2O => 2 H+ + NADH + Propionate (n-C3:0) in the cytosol. h2o_c + nad_c + ppal_c → 2.0 h_c + nadh_c + ppa_c, encoded by EKF85795.
- NAD+ + H2O + Hexanal => 2 H+ + NADH + Hexanoate (n-C6:0) in the cytosol. h2o_c + nad_c + hxal_c → 2.0 h_c + hxa_c + nadh_c (EC 1.2.1.5, 1.2.1.3, 1.2.1.36, 1.2.1.48), encoded by EKF85795.
- Heptanal + NAD+ + H2O => Heptanoate + 2 H+ + NADH in the cytosol. h2o_c + nad_c + hpal_c → 2.0 h_c + nadh_c + hpa_c, encoded by EKF85795.
- NAD+ + H2O + Pentanal => 2 H+ + Pentanoate + NADH in the cytosol. h2o_c + nad_c + ptal_c → 2.0 h_c + nadh_c + pta_c (EC 1.2.1.3, 1.2.1.24, 1.2.1.19), encoded by EKF85795.
- NAD+ + H2O + Tridecanal => 2 H+ + Tridecanoate + NADH in the cytosol. h2o_c + nad_c + trdcal_c → 2.0 h_c + nadh_c + trdca_c, encoded by EKF85795.
- NAD+ + H2O + Tetradecanal => 2 H+ + NADH + Tetradecanoate (n-C14:0) in the cytosol. h2o_c + nad_c + ttdcal_c → 2.0 h_c + nadh_c + ttdca_c, encoded by EKF85795.
- Undecanal + NAD+ + H2O => Undecanoate + 2 H+ + NADH in the cytosol. h2o_c + nad_c + udcal_c → 2.0 h_c + nadh_c + udca_c (EC 1.2.1.19), encoded by EKF85795.
- NAD+ + H2O + Dodecanal => 2 H+ + NADH + Dodecanoate (n-C12:0) in the cytosol. h2o_c + nad_c + ddcal_c → ddca_c + 2.0 h_c + nadh_c, encoded by EKF85795.
- NAD+ + H2O + Heptadecanal => 2 H+ + Heptadecanoate C170 + NADH in the cytosol. h2o_c + nad_c + hpdcal_c → 2.0 h_c + nadh_c + hpdca_c, encoded by EKF85795.
- NAD+ + H2O + Octadecanal => 2 H+ + NADH + Octadecanoate (n-C18:0) in the cytosol. h2o_c + nad_c + ocdcal_c → 2.0 h_c + nadh_c + ocdca_c, encoded by EKF85795.
- NAD+ + H2O + Pentadecanal => Pentadecanoate C150 + 2 H+ + NADH in the cytosol. h2o_c + nad_c + ptdcal_c → 2.0 h_c + nadh_c + ptdca_c, encoded by EKF85795.
- NAD+ + Hexadecanal + H2O => Hexadecanoate (n-C16:0) + 2 H+ + NADH in the cytosol. h2o_c + nad_c + hxdcal_c → 2.0 h_c + hdca_c + nadh_c (EC 1.2.1.5, 1.2.1.3, 1.2.1.48), encoded by EKF85795.
- NAD+ + H2O + Decanal => 2 H+ + NADH + Decanoate (n-C10:0) in the cytosol. h2o_c + nad_c + dcal_c → dca_c + 2.0 h_c + nadh_c, encoded by EKF85795.
- H2O + Formamide => Formate + Ammonium in the cytosol. h2o_c + frmd_c → for_c + nh4_c (EC 3.5.1.49), encoded by EKF87000.

Subsystem: Carbohydrates and related molecules